One subsystem of Generic genome-scale metabolic model of Homo sapiens (QuantitativeBiology/ai-hackathon-humangem), a genome-scale metabolic model of Homo sapiens: 4018 reactions and 538 genes (part 21 of 22).

- ATP [cytosol] + H2O [cytosol] + prostaglandin E1 [cytosol] -> ADP [cytosol] + H+ [cytosol] + Pi [cytosol] + prostaglandin E1 [extracellular]. transport of prostaglandin E1 (cytosol to extracellular), encoded by ABCC4.
- HCO3- [cytosol] + prostaglandin E1 [extracellular] + S-glutathionyl-2-4-dinitrobenzene [cytosol] -> HCO3- [extracellular] + prostaglandin E1 [cytosol] + S-glutathionyl-2-4-dinitrobenzene [extracellular]. transport of prostaglandin E1 (cytosol to extracellular), encoded by SLCO1B1. PMID 14579113, 11076396. Closed in the default model.
- HCO3- [cytosol] + prostaglandin E1 [extracellular] + S-glutathionyl-ethacrynic acid [cytosol] -> HCO3- [extracellular] + prostaglandin E1 [cytosol] + S-glutathionyl-ethacrynic acid [extracellular]. transport of prostaglandin E1 (cytosol to extracellular), encoded by SLCO1B1. PMID 14579113, 11076396. Closed in the default model.
- GSH [cytosol] + HCO3- [cytosol] + prostaglandin E1 [extracellular] -> GSH [extracellular] + HCO3- [extracellular] + prostaglandin E1 [cytosol]. transport of GSH and prostaglandin E1 (cytosol to extracellular), encoded by SLCO2A1. PMID 11076394, 11076396, 14579113. Closed in the default model.
- prostaglandin E1 [extracellular] -> prostaglandin E1 [cytosol]. transport of prostaglandin E1 (cytosol to extracellular), encoded by SLCO2A1 or SLCO3A1. PMID 12883891, 12856180, 11023036, 1554704, 18021224, 4553030, 793184, 8725559, 8781017, 12739169.
- HCO3- [cytosol] + prostaglandin E1 [extracellular] -> HCO3- [extracellular] + prostaglandin E1 [cytosol]. transport of prostaglandin E1 (cytosol to extracellular), encoded by SLCO2A1. Closed in the default model.
- glutathionyl-leukotriene C4 [cytosol] + HCO3- [cytosol] + prostaglandin F1alpha [extracellular] -> glutathionyl-leukotriene C4 [extracellular] + HCO3- [extracellular] + prostaglandin F1alpha [cytosol]. transport of glutathionyl-leukotriene C4 (cytosol to extracellular), encoded by SLCO1B1. PMID 14579113, 11076396. Closed in the default model.
- prostaglandin F1alpha [cytosol] -> prostaglandin F1alpha [extracellular]. transport of prostaglandin F1alpha (cytosol to extracellular), encoded by SLC22A10. PMID 12883891, 12856180, 11023036, 1554704, 18021224, 4553030, 793184, 8725559, 8781017, 12739169. Closed in the default model.
- HCO3- [cytosol] + prostaglandin F1alpha [extracellular] + S-glutathionyl-2-4-dinitrobenzene [cytosol] -> HCO3- [extracellular] + prostaglandin F1alpha [cytosol] + S-glutathionyl-2-4-dinitrobenzene [extracellular]. transport of prostaglandin F1alpha (cytosol to extracellular), encoded by SLCO1B1. PMID 14579113, 11076396. Closed in the default model.
- HCO3- [cytosol] + prostaglandin F1alpha [extracellular] + S-glutathionyl-ethacrynic acid [cytosol] -> HCO3- [extracellular] + prostaglandin F1alpha [cytosol] + S-glutathionyl-ethacrynic acid [extracellular]. transport of prostaglandin F1alpha (cytosol to extracellular), encoded by SLCO1B1. PMID 14579113, 11076396. Closed in the default model.
- GSH [cytosol] + HCO3- [cytosol] + prostaglandin F1alpha [extracellular] -> GSH [extracellular] + HCO3- [extracellular] + prostaglandin F1alpha [cytosol]. transport of GSH and prostaglandin F1alpha (cytosol to extracellular), encoded by SLCO2A1. PMID 11076394, 11076396, 14579113. Closed in the default model.
- glutathionyl-leukotriene C4 [cytosol] + HCO3- [cytosol] + prostaglandin F2alpha [extracellular] -> glutathionyl-leukotriene C4 [extracellular] + HCO3- [extracellular] + prostaglandin F2alpha [cytosol]. transport of glutathionyl-leukotriene C4 (cytosol to extracellular), encoded by SLCO1B1. PMID 14579113, 11076396. Closed in the default model.
- HCO3- [cytosol] + prostaglandin F2alpha [extracellular] + S-glutathionyl-2-4-dinitrobenzene [cytosol] -> HCO3- [extracellular] + prostaglandin F2alpha [cytosol] + S-glutathionyl-2-4-dinitrobenzene [extracellular]. transport of prostaglandin F2alpha (cytosol to extracellular), encoded by SLCO1B1. PMID 14579113, 11076396. Closed in the default model.
- HCO3- [cytosol] + prostaglandin F2alpha [extracellular] + S-glutathionyl-ethacrynic acid [cytosol] -> HCO3- [extracellular] + prostaglandin F2alpha [cytosol] + S-glutathionyl-ethacrynic acid [extracellular]. transport of prostaglandin F2alpha (cytosol to extracellular), encoded by SLCO1B1. PMID 14579113, 11076396. Closed in the default model.
- glutathionyl-leukotriene C4 [cytosol] + HCO3- [cytosol] + prostaglandin F2beta [extracellular] -> glutathionyl-leukotriene C4 [extracellular] + HCO3- [extracellular] + prostaglandin F2beta [cytosol]. transport of glutathionyl-leukotriene C4 (cytosol to extracellular), encoded by SLCO1B1. PMID 14579113, 11076396. Closed in the default model.
- prostaglandin F2beta [cytosol] -> prostaglandin F2beta [extracellular]. transport of prostaglandin F2beta (cytosol to extracellular), encoded by SLC22A10. PMID 12883891, 12856180, 11023036, 1554704, 18021224, 4553030, 793184, 8725559, 8781017, 12739169. Closed in the default model.
- HCO3- [cytosol] + prostaglandin F2beta [extracellular] + S-glutathionyl-2-4-dinitrobenzene [cytosol] -> HCO3- [extracellular] + prostaglandin F2beta [cytosol] + S-glutathionyl-2-4-dinitrobenzene [extracellular]. transport of prostaglandin F2beta (cytosol to extracellular), encoded by SLCO1B1. PMID 14579113, 11076396. Closed in the default model.
- HCO3- [cytosol] + prostaglandin F2beta [extracellular] + S-glutathionyl-ethacrynic acid [cytosol] -> HCO3- [extracellular] + prostaglandin F2beta [cytosol] + S-glutathionyl-ethacrynic acid [extracellular]. transport of prostaglandin F2beta (cytosol to extracellular), encoded by SLCO1B1. PMID 14579113, 11076396. Closed in the default model.
- GSH [cytosol] + HCO3- [cytosol] + prostaglandin F2beta [extracellular] -> GSH [extracellular] + HCO3- [extracellular] + prostaglandin F2beta [cytosol]. transport of GSH and prostaglandin F2beta (cytosol to extracellular), encoded by SLCO2A1. PMID 11076394, 11076396, 14579113. Closed in the default model.
- glutathionyl-leukotriene C4 [cytosol] + HCO3- [cytosol] + prostaglandin G2 [extracellular] -> glutathionyl-leukotriene C4 [extracellular] + HCO3- [extracellular] + prostaglandin G2 [cytosol]. transport of glutathionyl-leukotriene C4 (cytosol to extracellular), encoded by SLCO1B1. PMID 14579113, 11076396. Closed in the default model.
- prostaglandin G2 [cytosol] -> prostaglandin G2 [extracellular]. transport of prostaglandin G2 (cytosol to extracellular), encoded by SLC22A10. PMID 12883891, 12856180, 11023036, 1554704, 18021224, 4553030, 793184, 8725559, 8781017, 12739169. Closed in the default model.
- HCO3- [cytosol] + prostaglandin G2 [extracellular] + S-glutathionyl-2-4-dinitrobenzene [cytosol] -> HCO3- [extracellular] + prostaglandin G2 [cytosol] + S-glutathionyl-2-4-dinitrobenzene [extracellular]. transport of prostaglandin G2 (cytosol to extracellular), encoded by SLCO1B1. PMID 14579113, 11076396. Closed in the default model.
- HCO3- [cytosol] + prostaglandin G2 [extracellular] + S-glutathionyl-ethacrynic acid [cytosol] -> HCO3- [extracellular] + prostaglandin G2 [cytosol] + S-glutathionyl-ethacrynic acid [extracellular]. transport of prostaglandin G2 (cytosol to extracellular), encoded by SLCO1B1. PMID 14579113, 11076396. Closed in the default model.
- GSH [cytosol] + HCO3- [cytosol] + prostaglandin G2 [extracellular] -> GSH [extracellular] + HCO3- [extracellular] + prostaglandin G2 [cytosol]. transport of GSH and prostaglandin G2 (cytosol to extracellular), encoded by SLCO2A1. PMID 11076394, 11076396, 14579113. Closed in the default model.
- glutathionyl-leukotriene C4 [cytosol] + HCO3- [cytosol] + prostaglandin H2 [extracellular] -> glutathionyl-leukotriene C4 [extracellular] + HCO3- [extracellular] + prostaglandin H2 [cytosol]. transport of glutathionyl-leukotriene C4 (cytosol to extracellular), encoded by SLCO1B1. PMID 14579113, 11076396. Closed in the default model.
- prostaglandin H2 [cytosol] -> prostaglandin H2 [extracellular]. transport of prostaglandin H2 (cytosol to extracellular), encoded by SLC22A10. PMID 12883891, 12856180, 11023036, 1554704, 18021224, 4553030, 793184, 8725559, 8781017, 12739169. Closed in the default model.
- HCO3- [cytosol] + prostaglandin H2 [extracellular] + S-glutathionyl-2-4-dinitrobenzene [cytosol] -> HCO3- [extracellular] + prostaglandin H2 [cytosol] + S-glutathionyl-2-4-dinitrobenzene [extracellular]. transport of prostaglandin H2 (cytosol to extracellular), encoded by SLCO1B1. PMID 14579113, 11076396. Closed in the default model.
- HCO3- [cytosol] + prostaglandin H2 [extracellular] + S-glutathionyl-ethacrynic acid [cytosol] -> HCO3- [extracellular] + prostaglandin H2 [cytosol] + S-glutathionyl-ethacrynic acid [extracellular]. transport of prostaglandin H2 (cytosol to extracellular), encoded by SLCO1B1. PMID 14579113, 11076396. Closed in the default model.
- GSH [cytosol] + HCO3- [cytosol] + prostaglandin H2 [extracellular] -> GSH [extracellular] + HCO3- [extracellular] + prostaglandin H2 [cytosol]. transport of GSH and prostaglandin H2 (cytosol to extracellular), encoded by SLCO2A1. PMID 11076394, 11076396, 14579113. Closed in the default model.
- HCO3- [cytosol] + prostaglandin H2 [extracellular] -> HCO3- [extracellular] + prostaglandin H2 [cytosol]. transport of prostaglandin H2 (cytosol to extracellular), encoded by SLCO2A1. Closed in the default model.
- glutathionyl-leukotriene C4 [cytosol] + HCO3- [cytosol] + prostaglandin I2 [extracellular] -> glutathionyl-leukotriene C4 [extracellular] + HCO3- [extracellular] + prostaglandin I2 [cytosol]. transport of glutathionyl-leukotriene C4 (cytosol to extracellular), encoded by SLCO1B1. PMID 14579113, 11076396. Closed in the default model.
- prostaglandin I2 [cytosol] -> prostaglandin I2 [extracellular]. transport of prostaglandin I2 (cytosol to extracellular), encoded by SLC22A10. PMID 12883891, 12856180, 11023036, 1554704, 18021224, 4553030, 793184, 8725559, 8781017, 12739169. Closed in the default model.
- HCO3- [cytosol] + prostaglandin I2 [extracellular] + S-glutathionyl-2-4-dinitrobenzene [cytosol] -> HCO3- [extracellular] + prostaglandin I2 [cytosol] + S-glutathionyl-2-4-dinitrobenzene [extracellular]. transport of prostaglandin I2 (cytosol to extracellular), encoded by SLCO1B1. PMID 14579113, 11076396. Closed in the default model.
- HCO3- [cytosol] + prostaglandin I2 [extracellular] + S-glutathionyl-ethacrynic acid [cytosol] -> HCO3- [extracellular] + prostaglandin I2 [cytosol] + S-glutathionyl-ethacrynic acid [extracellular]. transport of prostaglandin I2 (cytosol to extracellular), encoded by SLCO1B1. PMID 14579113, 11076396. Closed in the default model.
- GSH [cytosol] + HCO3- [cytosol] + prostaglandin I2 [extracellular] -> GSH [extracellular] + HCO3- [extracellular] + prostaglandin I2 [cytosol]. transport of GSH and prostaglandin I2 (cytosol to extracellular), encoded by SLCO2A1. PMID 11076394, 11076396, 14579113. Closed in the default model.
- HCO3- [cytosol] + prostaglandin I2 [extracellular] -> HCO3- [extracellular] + prostaglandin I2 [cytosol]. transport of prostaglandin I2 (cytosol to extracellular), no gene assigned.
- GSH [cytosol] + HCO3- [cytosol] + prostaglandin D2 [extracellular] -> GSH [extracellular] + HCO3- [extracellular] + prostaglandin D2 [cytosol]. transport of GSH and prostaglandin D2 (cytosol to extracellular), encoded by SLCO2A1. PMID 11076394, 11076396, 14579113. Closed in the default model.
- GSH [cytosol] + HCO3- [cytosol] + prostaglandin F2alpha [extracellular] -> GSH [extracellular] + HCO3- [extracellular] + prostaglandin F2alpha [cytosol]. transport of GSH and prostaglandin F2alpha (cytosol to extracellular), encoded by SLCO2A1. PMID 11076394, 11076396, 14579113. Closed in the default model.
- deoxyinosine [extracellular] + Na+ [extracellular] -> deoxyinosine [cytosol] + Na+ [cytosol]. transport of deoxyinosine (cytosol to extracellular), encoded by SLC28A2 or SLC28A3. PMID 12856181, 10772724. Closed in the default model.
- deoxyinosine [cytosol] -> deoxyinosine [extracellular]. transport of deoxyinosine (cytosol to extracellular), encoded by SLC29A1 or SLC29A2. PMID 12838422, 12006583, 14747464, 16595656, 17187757, 17279066, 7479738.
- deoxyinosine [extracellular] + 2 Na+ [extracellular] -> deoxyinosine [cytosol] + 2 Na+ [cytosol]. transport of deoxyinosine (cytosol to extracellular), encoded by SLC28A3. PMID 12856181. Closed in the default model.
- cobamide-coenzyme [cytosol] -> cobamide-coenzyme [extracellular]. Release of B12 by SIMPle Diffusion, no gene assigned. https://books.google.se/books/about/Advanced_Nutrition_and_Human_Metabolism.html?id=6CBrPX8oIX8C Sareen S. Gropper, Jack L. Smith, James L. Groff (2009) Advanced nutrition and human metabolism, Wadsworth cengage learning, 5th edition, page 359-360.
- cobamide-coenzyme [extracellular] -> cobamide-coenzyme [cytosol]. Transport of Adenosylcobalamin into the Intestine, encoded by CUBN and CBLIF and AMN. PMID 19832808. Janos Zempleni, Robert B. Rucker, Donald B. McCormick, John W. Suttie (2007) Handbook of vitamins, CRC press, chapter 13, page 418-422 Closed in the default model.
- H+ [extracellular] + Glycylproline [extracellular] -> H+ [cytosol] + Glycylproline [cytosol]. Transport of Glycylproline by the Apical Pept1 Amino Acid Transporters, encoded by SLC15A1. PMID 7858848, 14965252, 14977407, 10330047. Closed in the default model.
- Glycylproline [cytosol] <-> Glycylproline [extracellular]. Transport of Glycylproline, no gene assigned. PMID 24870542.
- nitrite [cytosol] <-> nitrite [extracellular]. transport of nitrite (cytosol to extracellular), no gene assigned.
- H+ [extracellular] + nitrite [extracellular] <-> H+ [cytosol] + nitrite [cytosol]. Nitrite Dioxide Transport, Assumed Diffusion, no gene assigned.
- H+ [extracellular] + Leucylleucine [extracellular] -> H+ [cytosol] + Leucylleucine [cytosol]. Transport of Leucylleucine by the Apical Pept1 Amino Acid Transporters, encoded by SLC15A1. PMID 7858848, 14965252, 14977407, 10330047. Closed in the default model.
- Leucylleucine [cytosol] <-> Leucylleucine [extracellular]. Transport of Leucylleucine, Reversible, no gene assigned. PMID 24870542.
- H+ [extracellular] + L-Prolinylglycine [extracellular] -> H+ [cytosol] + L-Prolinylglycine [cytosol]. Transport of Prolylglycine by the Apical Pept1 Amino Acid Transporters, encoded by SLC15A1. PMID 7858848, 14965252, 14977407, 10330047. Closed in the default model.
- L-Prolinylglycine [cytosol] <-> L-Prolinylglycine [extracellular]. Transport of Prolylglycine, no gene assigned. PMID 24870542.
- H+ [cytosol] + N-acetylneuraminate [cytosol] <-> H+ [lysosome] + N-acetylneuraminate [lysosome]. transport of N-acetylneuraminate (cytosol to lysosome), encoded by SLC17A5.
- D-aspartate [extracellular] + H+ [extracellular] + K+ [cytosol] + 3 Na+ [extracellular] -> D-aspartate [cytosol] + H+ [cytosol] + K+ [extracellular] + 3 Na+ [cytosol]. transport of D-aspartate (cytosol to extracellular), encoded by SLC1A3 or SLC1A6 or SLC1A1 or SLC1A2 or SLC1A7.
- D-aspartate [cytosol] <-> D-aspartate [peroxisome]. transport of D-aspartate (cytosol to peroxisome), encoded by PXMP2. PMID 19352492. PXMP2 forms a non-selective pore in the peroxisomal membrane; Pxmp2-/- mice keep part of this permeability (PMID:19352492)
- D-aspartate [cytosol] <-> D-aspartate [extracellular]. D-Aspartate Transport, Extracellular, no gene assigned. D-aspartate may exit by diffusion or require specific transporters.
- estradiol-17beta 3-glucuronide [cytosol] <-> estradiol-17beta 3-glucuronide [endoplasmic reticulum]. transport of estradiol-17beta 3-glucuronide (cytosol to endoplasmic reticulum), encoded by SLCO1A2 or SLCO4A1 or SLCO1B3 or SLCO1B1 or SLCO1C1.
- ATP [cytosol] + estradiol-17beta 3-glucuronide [cytosol] + H2O [cytosol] -> ADP [cytosol] + estradiol-17beta 3-glucuronide [extracellular] + H+ [cytosol] + Pi [cytosol]. transport of estradiol-17beta 3-glucuronide (cytosol to extracellular), encoded by ABCC4.
- estradiol-17beta 3-glucuronide [extracellular] + HCO3- [cytosol] -> estradiol-17beta 3-glucuronide [cytosol] + HCO3- [extracellular]. transport of estradiol-17beta 3-glucuronide (cytosol to extracellular), encoded by SLCO1A2 or SLCO4A1 or SLCO1B3 or SLCO1B1 or SLCO1C1.
- ATP [cytosol] + estradiol-17beta 3-glucuronide [extracellular] + H2O [cytosol] -> ADP [cytosol] + estradiol-17beta 3-glucuronide [cytosol] + H+ [cytosol] + Pi [cytosol]. 17Beta-Estradiol 3-Glucosiduronic Acid Transport by ABCa8, encoded by ABCA8.
- phylloquinone [cytosol] -> phylloquinone [extracellular]. Transport of Vitamin K into Lymph, no gene assigned. PMID 18841274.
- ATP [cytosol] + H2O [cytosol] + phylloquinone [extracellular] -> ADP [cytosol] + H+ [cytosol] + phylloquinone [cytosol] + Pi [cytosol]. transport of phylloquinone (cytosol to extracellular), no gene assigned.
- calcitriol [cytosol] <-> calcitriol [nucleus]. transport of calcitriol (cytosol to nucleus), no gene assigned. PMID 16374421.
- 2 HCO3- [cytosol] + Na+ [cytosol] -> 2 HCO3- [extracellular] + Na+ [extracellular]. transport of HCO3- and Na+ (cytosol to extracellular), encoded by SLC4A7 or SLC4A4 or SLC4A9 or SLC4A5.
- 3 HCO3- [cytosol] + Na+ [cytosol] -> 3 HCO3- [extracellular] + Na+ [extracellular]. transport of HCO3- and Na+ (cytosol to extracellular), encoded by SLC4A7 or SLC4A4 or SLC4A9 or SLC4A5.
- bilirubin [extracellular] + HCO3- [cytosol] -> bilirubin [cytosol] + HCO3- [extracellular]. transport of bilirubin (cytosol to extracellular), encoded by SLCO1B1. Closed in the default model.
- D-proline [cytosol] + H+ [cytosol] <-> D-proline [lysosome] + H+ [lysosome]. transport of D-proline (cytosol to lysosome), encoded by SLC36A1.
- D-proline [extracellular] + H+ [extracellular] -> D-proline [cytosol] + H+ [cytosol]. transport of D-proline (cytosol to extracellular), encoded by SLC36A1.
- D-proline [cytosol] <-> D-proline [extracellular]. D-Proline Transport, Extracellular, no gene assigned. added during gap-filling. Diffusion into the blood is assumed.
- HCO3- [cytosol] + prostaglandin D2 [extracellular] -> HCO3- [extracellular] + prostaglandin D2 [cytosol]. transport of prostaglandin D2 (cytosol to extracellular), encoded by SLCO2A1. Closed in the default model.
- etiocholanolone [cytosol] <-> etiocholanolone [endoplasmic reticulum]. transport of etiocholanolone (cytosol to endoplasmic reticulum), no gene assigned.
- ATP [cytosol] + etiocholanolone [endoplasmic reticulum] + H2O [cytosol] -> ADP [cytosol] + etiocholanolone [cytosol] + H+ [cytosol] + Pi [cytosol]. Transport of 3Alpha-Hydroxy-5Beta-Androstan-17-One, Endoplasmatic Reticulum, no gene assigned. PMID 15290871.
- etiocholanolone [cytosol] <-> etiocholanolone [extracellular]. transport of etiocholanolone (cytosol to extracellular), no gene assigned.
- ATP [cytosol] + etiocholanolone [cytosol] + H2O [cytosol] -> ADP [cytosol] + etiocholanolone [extracellular] + H+ [cytosol] + Pi [cytosol]. Transport of 3Alpha-Hydroxy-5Beta-Androstan-17-One, Extracellular, encoded by ABCB1. PMID 15290871. Closed in the default model.
- D-ornithine [cytosol] <-> D-ornithine [peroxisome]. transport of D-ornithine (cytosol to peroxisome), encoded by PXMP2. PMID 19352492. PXMP2 forms a non-selective pore in the peroxisomal membrane; Pxmp2-/- mice keep part of this permeability (PMID:19352492)
- D-ornithine [peroxisome] + H+ [cytosol] <-> D-ornithine [cytosol] + H+ [peroxisome]. Transport of Ornithine, Peroxisomal, no gene assigned. PMID 12807890.
- D-ornithine [cytosol] <-> D-ornithine [extracellular]. transport of D-ornithine (cytosol to extracellular), no gene assigned.
- D-ornithine [cytosol] + H+ [extracellular] <-> D-ornithine [extracellular] + H+ [cytosol]. Transport of Ornithine, Extracellular Space, no gene assigned. PMID 12807890.
- creatinine [cytosol] -> creatinine [extracellular]. transport of creatinine (cytosol to extracellular), encoded by SLC22A2. Closed in the default model.
- creatinine [extracellular] + H+ [extracellular] -> creatinine [cytosol] + H+ [cytosol]. transport of creatinine (cytosol to extracellular), encoded by SLC47A1 or SLC47A2.
- guanidine [cytosol] -> guanidine [extracellular]. transport of guanidine (cytosol to extracellular), encoded by SLC22A3 or SLC22A1. Closed in the default model.
- guanidine [extracellular] + H+ [extracellular] -> guanidine [cytosol] + H+ [cytosol]. transport of guanidine (cytosol to extracellular), encoded by SLC47A1 or SLC47A2.
- metformin [cytosol] -> metformin [extracellular]. transport of metformin (cytosol to extracellular), encoded by SLC22A2 or SLC22A1. Closed in the default model.
- H+ [extracellular] + metformin [extracellular] -> H+ [cytosol] + metformin [cytosol]. transport of metformin (cytosol to extracellular), encoded by SLC47A1 or SLC47A2.
- coproporphyrin I [cytosol] <-> coproporphyrin I [extracellular]. transport of coproporphyrin I (cytosol to extracellular), no gene assigned.
- coproporphyrin I [extracellular] + HCO3- [cytosol] -> coproporphyrin I [cytosol] + HCO3- [extracellular]. Transport by OATP1B Carriers into Extracellular Space, encoded by SLCO1B3 or SLCO1B1. PMID 26383540. Closed in the default model.
- ATP [cytosol] + coproporphyrin I [cytosol] + H2O [cytosol] -> ADP [cytosol] + coproporphyrin I [extracellular] + H+ [cytosol] + Pi [cytosol]. Transport by Atb Binding Cassette Transporter ABCc2 into Extracellular Space (EC 7.6.2.2), encoded by ABCC2. PMID 19656454. Closed in the default model.
- coproporphyrin III [cytosol] <-> coproporphyrin III [extracellular]. transport of coproporphyrin III (cytosol to extracellular), no gene assigned.
- coproporphyrin III [extracellular] + HCO3- [cytosol] -> coproporphyrin III [cytosol] + HCO3- [extracellular]. Transport by OATP1B Carriers into Extracellular Space (EC 7.6.2.2), encoded by SLCO1B3 or SLCO1B1 or SLCO2B1. PMID 26383540.
- ATP [cytosol] + coproporphyrin III [cytosol] + H2O [cytosol] -> ADP [cytosol] + coproporphyrin III [extracellular] + H+ [cytosol] + Pi [cytosol]. Transport by Atb Binding Cassette Transporter ABCc2 into Extracellular Space, encoded by ABCC2 or ABCB6. PMID 19656454, 25573285.
- ATP [cytosol] + H2O [cytosol] + retinal [extracellular] -> ADP [cytosol] + H+ [cytosol] + Pi [cytosol] + retinal [cytosol]. Vitamin Transport by ABCa4, encoded by ABCA4. Closed in the default model.
- retinal [cytosol] <-> retinal [extracellular]. Transport of Retinal, no gene assigned. PMID 24870542.
- (6Z,9Z)-octadecadienoylcarnitine [cytosol] + Na+ [cytosol] -> (6Z,9Z)-octadecadienoylcarnitine [extracellular] + Na+ [extracellular]. Transport of 6Z,9Z-Octadecadienoylcarnitine, encoded by SLC22A5.
- (6Z,9Z)-octadecadienoylcarnitine [extracellular] <-> (6Z,9Z)-octadecadienoylcarnitine [cytosol]. Transport of 6Z,9Z-Octadecadienoylcarnitine, no gene assigned.
- Na+ [cytosol] + octadecenoylcarnitine(5) [cytosol] -> Na+ [extracellular] + octadecenoylcarnitine(5) [extracellular]. Transport of L-Oleoylcarnitine, encoded by SLC22A5.
- octadecenoylcarnitine(5) [extracellular] <-> octadecenoylcarnitine(5) [cytosol]. Transport of L-Oleoylcarnitine, no gene assigned.
- Na+ [cytosol] + stearoylcarnitine [cytosol] -> Na+ [extracellular] + stearoylcarnitine [extracellular]. Transport of O-Octadecanoyl-R-Carnitine, encoded by SLC22A5.
- stearoylcarnitine [extracellular] <-> stearoylcarnitine [cytosol]. Transport of O-Octadecanoyl-R-Carnitine, no gene assigned.
- Na+ [cytosol] + palmitoleoyl-carnitine [cytosol] -> Na+ [extracellular] + palmitoleoyl-carnitine [extracellular]. Transport of Palmitoleoyl-Carnitine, encoded by SLC22A5.
- palmitoleoyl-carnitine [extracellular] <-> palmitoleoyl-carnitine [cytosol]. Transport of Palmitoleoyl-Carnitine, no gene assigned.
- Na+ [cytosol] + tetradecenoylcarnitine(5) [cytosol] <-> Na+ [extracellular] + tetradecenoylcarnitine(5) [extracellular]. Transport of Tetradecanoyl Carnitine, Sodium Symport (EC 3.1.1.4), no gene assigned.
- tetradecenoylcarnitine(5) [extracellular] <-> tetradecenoylcarnitine(5) [cytosol]. Transport of Tetradecanoyl Carnitine, no gene assigned. PMID 19720082.
- 12(S)-HPETE [cytosol] + ATP [cytosol] + H2O [cytosol] -> 12(S)-HPETE [extracellular] + ADP [cytosol] + H+ [cytosol] + Pi [cytosol]. Transport of 12-Hydroperoxyeicosa-5, 8, 10, 14-Tetraenoate, by FATP (EC 3.1.1.4), no gene assigned. PMID 9831619, 5555776, 23104810.
- 12(S)-HPETE [extracellular] -> 12(S)-HPETE [cytosol]. Transport of 12-Hydroperoxyeicosa-5, 8, 10, 14-Tetraenoate, by Diffusion, no gene assigned. PMID 17494091, 17164132, 8593700.
- 15(S)-HPETE [cytosol] + ATP [cytosol] + H2O [cytosol] -> 15(S)-HPETE [extracellular] + ADP [cytosol] + H+ [cytosol] + Pi [cytosol]. Transport of 15(S)-HPETE, Active Transport (EC 3.1.1.4), no gene assigned. PMID 23104810.
- 15(S)-HPETE [extracellular] -> 15(S)-HPETE [cytosol]. Transport of 15(S)-HPETE, Diffusion, no gene assigned. PMID 17494091, 17164132, 8593700.
- 5-aminolevulinate [cytosol] + 2 H+ [cytosol] -> 5-aminolevulinate [extracellular] + 2 H+ [extracellular]. Transport of 5-Amino-4-Oxopentanoate, Proton Symport (EC 3.1.1.4), encoded by SLC15A1. PMID 19789362. Closed in the default model.
- 5-aminolevulinate [extracellular] + H+ [extracellular] -> 5-aminolevulinate [cytosol] + H+ [cytosol]. 5-Aminolevulinate Transport in via Proton Symport, encoded by SLC15A1 or SLC36A1. PMID 19789362.
- ATP [cytosol] + H2O [cytosol] + omega-muricholic acid [cytosol] -> ADP [cytosol] + H+ [cytosol] + Pi [cytosol] + omega-muricholic acid [extracellular]. transport of omega-muricholic acid (cytosol to extracellular), encoded by ABCB11 or ABCC3. PMID 17404808, 19498215. Closed in the default model.
- 2 Na+ [extracellular] + omega-muricholic acid [extracellular] -> 2 Na+ [cytosol] + omega-muricholic acid [cytosol]. transport of omega-muricholic acid (cytosol to extracellular), encoded by SLC10A1. PMID 17404808, 19498215. Closed in the default model.
- ATP [cytosol] + H2O [cytosol] + taurohyocholic acid [cytosol] -> ADP [cytosol] + H+ [cytosol] + Pi [cytosol] + taurohyocholic acid [extracellular]. transport of taurohyocholic acid (cytosol to extracellular), encoded by ABCC2 or ABCB11 or ABCC3. PMID 17404808, 19498215. Closed in the default model.
- HCO3- [cytosol] + taurohyocholic acid [extracellular] -> HCO3- [extracellular] + taurohyocholic acid [cytosol]. taurohyocholic acid transport via bicarbonate countertransport, encoded by SLCO1B3 or SLCO1B1 or SLC51A or SLC51B. PMID 25210150, 26579438. Closed in the default model.
- 2 Na+ [extracellular] + taurohyocholic acid [extracellular] -> 2 Na+ [cytosol] + taurohyocholic acid [cytosol]. taurohyocholic acid transport via sodium cotransport, encoded by SLC10A1 or SLC10A2. PMID 25210150, 26579438. Closed in the default model.
- ATP [cytosol] + H2O [cytosol] + hyocholic acid [cytosol] -> ADP [cytosol] + H+ [cytosol] + Pi [cytosol] + hyocholic acid [extracellular]. transport of hyocholic acid (cytosol to extracellular), encoded by ABCC2 or ABCB11 or ABCC3. PMID 17404808, 19498215. Closed in the default model.
- 2 Na+ [extracellular] + hyocholic acid [extracellular] -> 2 Na+ [cytosol] + hyocholic acid [cytosol]. transport of hyocholic acid (cytosol to extracellular), encoded by SLC10A1 or SLC10A2. PMID 17404808, 19498215. Closed in the default model.
- hyocholic acid [cytosol] <-> hyocholic acid [endoplasmic reticulum]. Bile salt transport (hyocholic acid), no gene assigned. PMID 15975683.
- HCO3- [cytosol] + hyocholic acid [extracellular] -> HCO3- [extracellular] + hyocholic acid [cytosol]. hyocholic acid transport via bicarbonate countertransport, encoded by SLCO1B3 or SLCO1B1 or SLC51A or SLC51B. PMID 25210150, 26579438. Closed in the default model.
- ATP [cytosol] + H2O [cytosol] + dehydrocholic acid [cytosol] -> ADP [cytosol] + H+ [cytosol] + Pi [cytosol] + dehydrocholic acid [extracellular]. transport of dehydrocholic acid (cytosol to extracellular), encoded by ABCB11 or ABCC3. PMID 17404808, 19498215. Closed in the default model.
- 2 Na+ [extracellular] + dehydrocholic acid [extracellular] -> 2 Na+ [cytosol] + dehydrocholic acid [cytosol]. transport of dehydrocholic acid (cytosol to extracellular), encoded by SLC10A1. PMID 17404808, 19498215. Closed in the default model.
- ATP [cytosol] + H2O [cytosol] + tauro-hyodeoxycholic acid [cytosol] -> ADP [cytosol] + H+ [cytosol] + Pi [cytosol] + tauro-hyodeoxycholic acid [extracellular]. transport of tauro-hyodeoxycholic acid (cytosol to extracellular), encoded by ABCB11 or ABCC3. PMID 17404808, 19498215. Closed in the default model.
- 2 Na+ [extracellular] + tauro-hyodeoxycholic acid [extracellular] -> 2 Na+ [cytosol] + tauro-hyodeoxycholic acid [cytosol]. transport of tauro-hyodeoxycholic acid (cytosol to extracellular), encoded by SLC10A1. PMID 17404808, 19498215. Closed in the default model.
- 11,12-EET [cytosol] + ATP [cytosol] + H2O [cytosol] -> 11,12-EET [extracellular] + ADP [cytosol] + H+ [cytosol] + Pi [cytosol]. Transport of 11, 12-EET, FATP, no gene assigned. PMID 23104810.
- 11,12-EET [extracellular] -> 11,12-EET [cytosol]. Transport of 11, 12-EET, Diffusion, no gene assigned. PMID 17494091, 17164132, 8593700.
- 14,15-EET [cytosol] + ATP [cytosol] + H2O [cytosol] -> 14,15-EET [extracellular] + ADP [cytosol] + H+ [cytosol] + Pi [cytosol]. Transport of 14, 15-EET, Active Transport, no gene assigned. PMID 9831619, 5555776, 23104810.
- 14,15-EET [extracellular] -> 14,15-EET [cytosol]. Transport of 14, 15-EET, Diffusion, no gene assigned. PMID 17494091, 17164132, 8593700.
- 12(S)-HHT [cytosol] + ATP [cytosol] + H2O [cytosol] -> 12(S)-HHT [extracellular] + ADP [cytosol] + H+ [cytosol] + Pi [cytosol]. Transport of 12S-HHT, FATP, no gene assigned. PMID 24653705, 9831619, 5555776, 23104810.
- 12(S)-HHT [extracellular] -> 12(S)-HHT [cytosol]. Transport of 12S-HHT by Diffusion, no gene assigned. PMID 17494091, 17164132, 8593700.
- 15(S)-HETrE [cytosol] + ATP [cytosol] + H2O [cytosol] -> 15(S)-HETrE [extracellular] + ADP [cytosol] + H+ [cytosol] + Pi [cytosol]. Transport of 15-Hydroxy- (8Z, 11Z, 13E)-Eicosatrienoate, Active Transport, no gene assigned. PMID 24653705, 9831619, 5555776, 23104810.
- 15(S)-HETrE [extracellular] + ATP [cytosol] + H2O [cytosol] -> 15(S)-HETrE [cytosol] + ADP [cytosol] + H+ [cytosol] + Pi [cytosol]. Transport of 15-Hydroxy- (8Z, 11Z, 13E)-Eicosatrienoate, Active, encoded by SLC27A5 or SLC27A6 or SLC27A1 or SLC27A2 or SLC27A3 or SLC27A4. PMID 16868315, 17901542, 16357361, 17495600.
- 15(S)-HEPE [cytosol] + ATP [cytosol] + H2O [cytosol] -> 15(S)-HEPE [extracellular] + ADP [cytosol] + H+ [cytosol] + Pi [cytosol]. Transport of 15(S)-HEPE, Active Transport, no gene assigned. PMID 24653705, 9831619, 5555776, 23104810.
- 15(S)-HEPE [extracellular] -> 15(S)-HEPE [cytosol]. Transport of 15(S)-HEPE, Diffusion, no gene assigned. PMID 17494091, 17164132, 8593700.
- 14,15-DiHETE [cytosol] + ATP [cytosol] + H2O [cytosol] -> 14,15-DiHETE [extracellular] + ADP [cytosol] + H+ [cytosol] + Pi [cytosol]. Transport of 14, 15-DIHETE, Active Transport, no gene assigned. PMID 24653705, 9831619, 5555776, 23104810.
- 14,15-DiHETE [extracellular] -> 14,15-DiHETE [cytosol]. Transport of 14, 15-DIHETE, Diffusion, no gene assigned. PMID 17494091, 17164132, 8593700.
- normetanephrine [extracellular] <-> normetanephrine [cytosol]. Transport of L-Normetanephrine, no gene assigned. PMID 24870542.
- 2 ATP [cytosol] + 2 H2O [cytosol] + 3 normetanephrine [cytosol] -> 2 ADP [cytosol] + 2 H+ [cytosol] + 3 normetanephrine [extracellular] + 2 Pi [cytosol]. L-Normetanephrine Seceretion via Secretory Vesicle (ATP Driven), no gene assigned. PMID 21749716.
- H+ [extracellular] + N-acetylneuraminate [extracellular] -> H+ [cytosol] + N-acetylneuraminate [cytosol]. N-Acetylneuraminate Proton Symport (EC 3.1.4.12), no gene assigned. PMID 21749716.
- N-acetylneuraminate [cytosol] -> N-acetylneuraminate [extracellular]. N-Acetylneuraminate Export, no gene assigned. PMID 25901891.
- ATP [cytosol] + H2O [cytosol] + 1-Docosahexenoylglycerophosphocholine (Delta 4, 7, 10, 13, 16, 19), Sn1-Lpc (22:6) [cytosol] -> ADP [cytosol] + H+ [cytosol] + Pi [cytosol] + 1-Docosahexenoylglycerophosphocholine (Delta 4, 7, 10, 13, 16, 19), Sn1-Lpc (22:6) [extracellular]. ABC-type xenobiotic transporter (EC 7.6.2.2, 7.6.2.1), encoded by ABCB4 or ATP8B1 or ATP8B2 or ABCA1 or ATP10A. PMID 9070263, 11355874, 25947375.
- 1-Docosahexenoylglycerophosphocholine (Delta 4, 7, 10, 13, 16, 19), Sn1-Lpc (22:6) [extracellular] -> 1-Docosahexenoylglycerophosphocholine (Delta 4, 7, 10, 13, 16, 19), Sn1-Lpc (22:6) [cytosol]. ABC-type xenobiotic transporter (EC 7.6.2.2, 7.6.2.1), no gene assigned. PMID 10856719.
- ATP [cytosol] + H2O [cytosol] + 2-Linoleoylglycerophosphocholine [cytosol] -> ADP [cytosol] + H+ [cytosol] + Pi [cytosol] + 2-Linoleoylglycerophosphocholine [extracellular]. Transport of 2-Linoleoylglycerophosphocholine (EC 7.6.2.2, 7.6.2.1), encoded by ABCB4 or ATP8B1 or ATP8B2 or ABCA1 or ATP10A. PMID 9070263, 11355874, 25947375.
- 2-Linoleoylglycerophosphocholine [extracellular] -> 2-Linoleoylglycerophosphocholine [cytosol]. Transport of 2-Linoleoylglycerophosphocholine, Vescicular, no gene assigned. PMID 10856719.
- ATP [cytosol] + H2O [cytosol] + 2-Oleoylglycerophosphocholine [cytosol] -> ADP [cytosol] + H+ [cytosol] + Pi [cytosol] + 2-Oleoylglycerophosphocholine [extracellular]. Transport of 2-Oleoylglycerophosphocholine (EC 7.6.2.2, 7.6.2.1), encoded by ABCB4 or ATP8B1 or ATP8B2 or ABCA1 or ATP10A. PMID 9070263, 11355874, 25947375.
- 2-Oleoylglycerophosphocholine [extracellular] -> 2-Oleoylglycerophosphocholine [cytosol]. Transport of 2-Oleoylglycerophosphocholine, Vescicular, no gene assigned. PMID 10856719.
- ATP [cytosol] + H2O [cytosol] + 2-Stearoylglycerophosphocholine [cytosol] -> ADP [cytosol] + H+ [cytosol] + Pi [cytosol] + 2-Stearoylglycerophosphocholine [extracellular]. Transport of 2-Stearoylglycerophosphocholine (EC 7.6.2.2, 7.6.2.1), encoded by ABCB4 or ATP8B1 or ATP8B2 or ABCA1 or ATP10A. PMID 9070263, 11355874, 25947375.
- 2-Stearoylglycerophosphocholine [extracellular] -> 2-Stearoylglycerophosphocholine [cytosol]. Transport of 2-Stearoylglycerophosphocholine, Vescicular, no gene assigned. PMID 10856719.
- ATP [cytosol] + H2O [cytosol] + 1-Arachidonoyl-Glycero-3-Phosphocholine [cytosol] -> ADP [cytosol] + H+ [cytosol] + Pi [cytosol] + 1-Arachidonoyl-Glycero-3-Phosphocholine [extracellular]. Transport of 1-Arachidonoyl-Glycero-3-Phosphocholine (EC 7.6.2.2, 7.6.2.1), encoded by ABCB4 or ATP8B1 or ATP8B2 or ABCA1 or ATP10A. PMID 9070263, 11355874, 25947375.
- 1-Arachidonoyl-Glycero-3-Phosphocholine [extracellular] -> 1-Arachidonoyl-Glycero-3-Phosphocholine [cytosol]. Transport of 1-Arachidonoyl-Glycero-3-Phosphocholine, Vescicular, no gene assigned. PMID 10856719.
- ATP [cytosol] + H2O [cytosol] + 1-Docosahexaenoylglycerophosphocholine [cytosol] -> ADP [cytosol] + H+ [cytosol] + Pi [cytosol] + 1-Docosahexaenoylglycerophosphocholine [extracellular]. Transport of 1-Docosahexaenoylglycerophosphocholine (EC 7.6.2.2, 7.6.2.1), encoded by ABCB4 or ATP8B1 or ATP8B2 or ABCA1 or ATP10A. PMID 9070263, 11355874, 25947375.
- 1-Docosahexaenoylglycerophosphocholine [extracellular] -> 1-Docosahexaenoylglycerophosphocholine [cytosol]. Transport of 1-Docosahexaenoylglycerophosphocholine, Vescicular, no gene assigned. PMID 10856719.
- ATP [cytosol] + H2O [cytosol] + 1-Eicosadienoylglycerophosphocholine (Delta 11,14) [cytosol] -> ADP [cytosol] + H+ [cytosol] + Pi [cytosol] + 1-Eicosadienoylglycerophosphocholine (Delta 11,14) [extracellular]. Transport of 1-Eicosadienoylglycerophosphocholine (Delta 11, 14) (EC 7.6.2.2, 7.6.2.1), encoded by ABCB4 or ATP8B1 or ATP8B2 or ABCA1 or ATP10A. PMID 9070263, 11355874, 25947375.
- 1-Eicosadienoylglycerophosphocholine (Delta 11,14) [extracellular] -> 1-Eicosadienoylglycerophosphocholine (Delta 11,14) [cytosol]. Transport of 1-Eicosadienoylglycerophosphocholine (Delta 11, 14), Vescicular, no gene assigned. PMID 10856719.
- ATP [cytosol] + H2O [cytosol] + 1-Eicosatrienoylglycerophosphocholine (Delta 11, 14, 17) [cytosol] -> ADP [cytosol] + H+ [cytosol] + Pi [cytosol] + 1-Eicosatrienoylglycerophosphocholine (Delta 11, 14, 17) [extracellular]. Transport of 1-Eicosatrienoylglycerophosphocholine (Delta 11, 14, 17) (EC 7.6.2.2, 7.6.2.1), encoded by ABCB4 or ATP8B1 or ATP8B2 or ABCA1 or ATP10A. PMID 9070263, 11355874, 25947375.
- 1-Eicosatrienoylglycerophosphocholine (Delta 11, 14, 17) [extracellular] -> 1-Eicosatrienoylglycerophosphocholine (Delta 11, 14, 17) [cytosol]. transport of 1-Eicosatrienoylglycerophosphocholine (cytosol to extracellular), no gene assigned. PMID 10856719.
- ATP [cytosol] + H2O [cytosol] + 1-Heptadecanoylglycerophosphocholine [cytosol] -> ADP [cytosol] + H+ [cytosol] + Pi [cytosol] + 1-Heptadecanoylglycerophosphocholine [extracellular]. Transport of 1-Heptadecanoylglycerophosphocholine (EC 7.6.2.2, 7.6.2.1), encoded by ABCB4 or ATP8B1 or ATP8B2 or ABCA1 or ATP10A. PMID 9070263, 11355874, 25947375.
- 1-Heptadecanoylglycerophosphocholine [extracellular] -> 1-Heptadecanoylglycerophosphocholine [cytosol]. Transport of 1-Heptadecanoylglycerophosphocholine, Vescicular, no gene assigned. PMID 10856719.
- ATP [cytosol] + H2O [cytosol] + 1-Linoleoylglycerophosphocholine (Delta 9,12) [cytosol] -> ADP [cytosol] + H+ [cytosol] + Pi [cytosol] + 1-Linoleoylglycerophosphocholine (Delta 9,12) [extracellular]. Transport of 1-Linoleoylglycerophosphocholine (Delta 9, 12) (EC 7.6.2.2, 7.6.2.1), encoded by ABCB4 or ATP8B1 or ATP8B2 or ABCA1 or ATP10A. PMID 9070263, 11355874, 25947375.
- 1-Linoleoylglycerophosphocholine (Delta 9,12) [extracellular] -> 1-Linoleoylglycerophosphocholine (Delta 9,12) [cytosol]. Transport of 1-Linoleoylglycerophosphocholine (Delta 9, 12), Vescicular (EC 7.6.2.2, 7.6.2.1), no gene assigned. PMID 10856719.

Subsystem: Transport reactions